One subsystem of blankName (saracardoso/Metabolic_Models), a genome-scale metabolic model of Homo sapiens: 56 reactions and 3 genes.

- CoA + O-acetylcarnitine ⇌ acetyl-CoA + L-carnitine in the cytosol. MAR02591 (EC 2.3.1.21), encoded by CPT1A or CPT1C or CPT1B. PMID 14598172, 2351134, 6361812, 8132483.
- butyryl-CoA + L-carnitine ⇌ CoA + O-butanoylcarnitine in the cytosol. MAR00159 (EC 2.3.1.21), encoded by CPT1A or CPT1C or CPT1B. PMID 12133002, 4475632, 5810070.
- CoA + malonyl-carnitin ⇌ L-carnitine + malonyl-CoA in the cytosol. MAR02599 (EC 2.3.1.21), encoded by CPT1A or CPT1C or CPT1B. PMID 1735445, 1988962, 2355017, 6361812, 7892212.
- CoA + dodecanoylcarnitine ⇌ lauroyl-CoA + L-carnitine in the cytosol. MAR02602 (EC 2.3.1.21), encoded by CPT1A or CPT1C or CPT1B.
- CoA + tridecanoylcarnitine ⇌ L-carnitine + tridecanoyl-CoA in the cytosol. MAR02605 (EC 2.3.1.21), encoded by CPT1A or CPT1C or CPT1B.
- (9E)-tetradecenoyl-CoA + L-carnitine ⇌ CoA + tetradecenoylcarnitine(5) in the cytosol. MAR02611 (EC 2.3.1.21), encoded by CPT1A or CPT1C or CPT1B.
- (7Z)-tetradecenoyl-CoA + L-carnitine ⇌ CoA + tetradecenoylcarnitine(7) in the cytosol. MAR02614 (EC 2.3.1.21), encoded by CPT1A or CPT1C or CPT1B.
- 5-tetradecenoyl-CoA + L-carnitine ⇌ CoA + tetradecenoylcarnitine(9) in the cytosol. MAR02620 (EC 2.3.1.21), encoded by CPT1A or CPT1C or CPT1B.
- CoA + pentadecanoylcarnitine ⇌ L-carnitine + pentadecanoyl-CoA in the cytosol. MAR02623 (EC 2.3.1.21), encoded by CPT1A or CPT1C or CPT1B.
- 7-hexadecenoyl-CoA + L-carnitine ⇌ CoA + hexadecenoylcarnitine(9) in the cytosol. MAR02633 (EC 2.3.1.21), encoded by CPT1A or CPT1C or CPT1B.
- CoA + palmitoleoyl-carnitine ⇌ L-carnitine + palmitoleoyl-CoA in the cytosol. MAR02636 (EC 2.3.1.21), encoded by CPT1A or CPT1C or CPT1B. PMID 1735445, 1988962, 2355017, 6361812, 7892212.
- CoA + heptadecanoylcarnitine ⇌ heptadecanoyl-CoA + L-carnitine in the cytosol. MAR02642 (EC 2.3.1.21), encoded by CPT1A or CPT1C or CPT1B.
- (10Z)-heptadecenoyl-CoA + L-carnitine ⇌ CoA + heptadecenoylcarnitine(7) in the cytosol. MAR02648 (EC 2.3.1.21), encoded by CPT1A or CPT1C or CPT1B.
- 9-heptadecenoyl-CoA + L-carnitine ⇌ CoA + heptadecenoylcarnitine(8) in the cytosol. MAR02651 (EC 2.3.1.21), encoded by CPT1A or CPT1C or CPT1B.
- CoA + stearoylcarnitine ⇌ L-carnitine + stearoyl-CoA in the cytosol. MAR02654 (EC 2.3.1.21), encoded by CPT1A or CPT1C or CPT1B.
- (13Z)-octadecenoyl-CoA + L-carnitine ⇌ CoA + octadecenoylcarnitine(5) in the cytosol. MAR02657 (EC 2.3.1.21), encoded by CPT1A or CPT1C or CPT1B.
- CoA + octadecenoylcarnitine(7) ⇌ cis-vaccenoyl-CoA + L-carnitine in the cytosol. MAR02660 (EC 2.3.1.21), encoded by CPT1A or CPT1C or CPT1B.
- CoA + L-oleoylcarnitine ⇌ L-carnitine + oleoyl-CoA in the cytosol. MAR02663 (EC 2.3.1.21), encoded by CPT1A or CPT1C or CPT1B. PMID 1735445, 1988962, 2355017, 6361812, 7892212.
- (9E)-octadecenoyl-CoA + L-carnitine ⇌ (9E)-octadecenoylcarnitine + CoA in the cytosol. MAR02666 (EC 2.3.1.21), encoded by CPT1A or CPT1C or CPT1B.
- (7Z)-octadecenoyl-CoA + L-carnitine ⇌ CoA + octadecenoylcarnitine(11) in the cytosol. MAR02669 (EC 2.3.1.21), encoded by CPT1A or CPT1C or CPT1B.
- (6Z,9Z)-octadecadienoyl-CoA + L-carnitine ⇌ (6Z,9Z)-octadecadienoylcarnitine + CoA in the cytosol. MAR02672 (EC 2.3.1.21), encoded by CPT1A or CPT1C or CPT1B.
- CoA + nonadecanoylcarnitine ⇌ L-carnitine + nonadecanoyl-CoA in the cytosol. MAR02675 (EC 2.3.1.21), encoded by CPT1A or CPT1C or CPT1B.
- CoA + eicosanoylcarnitine ⇌ eicosanoyl-CoA + L-carnitine in the cytosol. MAR02678 (EC 2.3.1.21), encoded by CPT1A or CPT1C or CPT1B.
- (13Z)-eicosenoyl-CoA + L-carnitine ⇌ CoA + eicosenoylcarnitine(7) in the cytosol. MAR02681 (EC 2.3.1.21), encoded by CPT1A or CPT1C or CPT1B.
- (11Z)-eicosenoyl-CoA + L-carnitine ⇌ CoA + eicosenoylcarnitine(9) in the cytosol. MAR02684 (EC 2.3.1.21), encoded by CPT1A or CPT1C or CPT1B.
- 9-eicosenoyl-CoA + L-carnitine ⇌ CoA + eicosenoylcarnitine(11) in the cytosol. MAR02687 (EC 2.3.1.21), encoded by CPT1A or CPT1C or CPT1B.
- (8Z,11Z)-eicosadienoyl-CoA + L-carnitine ⇌ (8Z,11Z)-eicosadienoylcarnitine + CoA in the cytosol. MAR02690 (EC 2.3.1.21), encoded by CPT1A or CPT1C or CPT1B.
- (5Z,8Z,11Z)-eicosatrienoyl-CoA + L-carnitine ⇌ (5Z,8Z,11Z)-eicosatrienoylcarnitine + CoA in the cytosol. MAR02693 (EC 2.3.1.21), encoded by CPT1A or CPT1C or CPT1B.
- CoA + heneicosanoylcarnitine ⇌ heneicosanoyl-CoA + L-carnitine in the cytosol. MAR02699 (EC 2.3.1.21), encoded by CPT1A or CPT1C or CPT1B.
- CoA + docosanoylcarnitine ⇌ docosanoyl-CoA + L-carnitine in the cytosol. MAR02702 (EC 2.3.1.21), encoded by CPT1A or CPT1C or CPT1B.
- (13Z)-docosenoyl-CoA + L-carnitine ⇌ CoA + docosenoylcarnitine in the cytosol. MAR02705 (EC 2.3.1.21), encoded by CPT1A or CPT1C or CPT1B.
- (11Z)-docosenoyl-CoA + L-carnitine ⇌ CoA + docosenoylcarnitine(11) in the cytosol. MAR02708 (EC 2.3.1.21), encoded by CPT1A or CPT1C or CPT1B.
- CoA + octadecatrienoylcarnitine ⇌ L-carnitine + linolenoyl-CoA in the cytosol. MAR02711 (EC 2.3.1.21), encoded by CPT1A or CPT1C or CPT1B.
- (6Z,9Z,12Z,15Z)-octadecatetraenoyl-CoA + L-carnitine ⇌ (6Z,9Z,12Z,15Z)-octadecatetraenoylcarnitine + CoA in the cytosol. MAR02714 (EC 2.3.1.21), encoded by CPT1A or CPT1C or CPT1B.
- (8Z,11Z,14Z,17Z)-eicosatetraenoyl-CoA + L-carnitine ⇌ (8Z,11Z,14Z,17Z)-eicosatetraenoylcarnitine + CoA in the cytosol. MAR02717 (EC 2.3.1.21), encoded by CPT1A or CPT1C or CPT1B.
- (5Z,8Z,11Z,14Z,17Z)-eicosapentaenoyl-CoA + L-carnitine ⇌ (5Z,8Z,11Z,14Z,17Z)-eicosapentaenoylcarnitine + CoA in the cytosol. MAR02720 (EC 2.3.1.21), encoded by CPT1A or CPT1C or CPT1B.
- (7Z,10Z,13Z,16Z,19Z)-docosapentaenoyl-CoA + L-carnitine ⇌ (7Z,10Z,13Z,16Z,19Z)-docosapentaenoylcarnitine + CoA in the cytosol. MAR02726 (EC 2.3.1.21), encoded by CPT1A or CPT1C or CPT1B.
- (4Z,7Z,10Z,13Z,16Z,19Z)-docosahexaenoyl-CoA + L-carnitine ⇌ CoA + docosahexaenoylcarnitine in the cytosol. MAR02730 (EC 2.3.1.21), encoded by CPT1A or CPT1C or CPT1B.
- (11Z,14Z,17Z)-eicosatrienoyl-CoA + L-carnitine ⇌ (11Z,14Z,17Z)-eicosatrienoylcarnitine + CoA in the cytosol. MAR02733 (EC 2.3.1.21), encoded by CPT1A or CPT1C or CPT1B.
- 13,16,19-docosatrienoyl-CoA + L-carnitine ⇌ 13,16,19-docosatrienoylcarnitine + CoA in the cytosol. MAR02736 (EC 2.3.1.21), encoded by CPT1A or CPT1C or CPT1B.
- 10,13,16,19-docosatetraenoyl-CoA + L-carnitine ⇌ 10,13,16,19-docosatetraenoylcarnitine + CoA in the cytosol. MAR02739 (EC 2.3.1.21), encoded by CPT1A or CPT1C or CPT1B.
- CoA + gamma-linolenoylcarnitine ⇌ gamma-linolenoyl-CoA + L-carnitine in the cytosol. MAR02746 (EC 2.3.1.21), encoded by CPT1A or CPT1C or CPT1B.
- arachidonyl-carnitine + CoA ⇌ arachidonyl-CoA + L-carnitine in the cytosol. MAR02755 (EC 2.3.1.21), encoded by CPT1A or CPT1C or CPT1B. PMID 1735445, 1988962, 2355017, 6361812, 7892212.
- (7Z,10Z,13Z,16Z)-docosatetraenoyl-CoA + L-carnitine ⇌ CoA + ocosatetraenoylcarnitine in the cytosol. MAR02759 (EC 2.3.1.21), encoded by CPT1A or CPT1C or CPT1B.
- (4Z,7Z,10Z,13Z,16Z)-docosapentaenoyl-CoA + L-carnitine ⇌ (4Z,7Z,10Z,13Z,16Z)-docosapentaenoylcarnitine + CoA in the cytosol. MAR02762 (EC 2.3.1.21), encoded by CPT1A or CPT1C or CPT1B.
- (11Z,14Z)-eicosadienoyl-CoA + L-carnitine ⇌ CoA + eicosadienoylcarnitine in the cytosol. MAR02768 (EC 2.3.1.21), encoded by CPT1A or CPT1C or CPT1B.
- (13Z,16Z)-docosadienoyl-CoA + L-carnitine ⇌ (13Z,16Z)-docosadienoylcarnitine + CoA + H+ in the cytosol. MAR02771 (EC 2.3.1.21), encoded by CPT1A or CPT1C or CPT1B.
- 10,13,16-docosatrienoyl-CoA + L-carnitine ⇌ 10,13,16-docosatrienoylcarnitine + CoA in the cytosol. MAR02774 (EC 2.3.1.21), encoded by CPT1A or CPT1C or CPT1B.
- 12,15,18,21-tetracosatetraenoyl-CoA + L-carnitine ⇌ 12,15,18,21-tetracosatetraenoylcarnitine + CoA in the cytosol. MAR02877 (EC 2.3.1.21), encoded by CPT1A or CPT1C or CPT1B.
- CoA + L-octanoylcarnitine ⇌ L-carnitine + octanoyl-CoA in the cytosol. MAR03032 (EC 2.3.1.21), encoded by CPT1A or CPT1C or CPT1B. PMID 1735445, 1988962, 2355017, 6361812, 7892212.
- 4(R),8-dimethyl-nonanoyl-CoA + L-carnitine ⇌ 4,8-dimethylnonanoylcarnitine + CoA in the cytosol. MAR03521, no gene assigned.
- CoA + O-propanoylcarnitine → L-carnitine + propanoyl-CoA in the cytosol. MAR02594 (EC 2.3.1.21), encoded by CPT1A or CPT1C or CPT1B. PMID 12133002, 4475632, 5810070. Closed in the default model.
- CoA + tetradecanoylcarnitine → L-carnitine + myristoyl-CoA in the cytosol. MAR02608 (EC 2.3.1.21), encoded by CPT1A or CPT1C or CPT1B. Closed in the default model.
- CoA + L-palmitoylcarnitine → L-carnitine + palmitoyl-CoA in the cytosol. MAR02626 (EC 2.3.1.21), encoded by CPT1A or CPT1C or CPT1B. PMID 1735445, 1988962, 2355017, 6361812, 7892212, 14517221, 9691089, 11790793, 14711372, 11356169, 9344464. Closed in the default model.
- CoA + linoleic-carnitine → L-carnitine + linoleoyl-CoA in the cytosol. MAR02742 (EC 2.3.1.21), encoded by CPT1A or CPT1C or CPT1B. PMID 1735445, 1988962, 2355017, 6361812, 7892212. Closed in the default model.
- CoA + eicosatrienoylcarnitine → dihomo-gamma-linolenoyl-CoA + L-carnitine in the cytosol. MAR02752 (EC 2.3.1.21), encoded by CPT1A or CPT1C or CPT1B. Closed in the default model.

Subsystem: Carnitine shuttle (cytosolic)